# Phosphotransferase system (PTS) - Xanthomonas citri pv. fuscans
KEGG pathway xfu02060
Organism: Xanthomonas citri pv. fuscans (Prokaryotes > Bacteria > other Gammaproteobacteria > Xanthomonas)
The steps and any description are KEGG's general ones. This genome's genes are matched to them by orthology.
Class: Environmental Information Processing > Membrane transport

## Interactions and regulation (reference wiring, genes placed by orthology)
  XFF4834R_chr16590 [ptsI] activates XFF4834R_chr16600 [ptsH] by phosphorylation.
  XFF4834R_chr16600 [ptsH] activates XFF4834R_chr16610 [manXa] by phosphorylation.
  XFF4834R_chr16610 [manXa] is linked to D-Mannose 6-phosphate (relation type not given).
  XFF4834R_chr16590 [ptsI] activates fruB/XFF4834R_chr16600 [ptsH] by phosphorylation.
  fruB/XFF4834R_chr16600 [ptsH] activates fruA by phosphorylation.
  D-Mannose is linked to XFF4834R_chr16610 [manXa] (relation type not given).
  fruK is linked to beta-D-Fructose 1,6-bisphosphate (relation type not given).
  Nitrogen is linked to XFF4834R_chr16650 [ptsN] (relation type not given).

## Genes
  XFF4834R_chr16590: putative PTS system, enzyme I [K08483; EC 2.7.3.9]
  XFF4834R_chr16600: putative PTS system, HPr phosphocarrier protein [K02784]
  XFF4834R_chr16610: putative PTS system, mannose/fructose-specific component IIA [K02793; EC 2.7.1.191]
  fruB (XFF4834R_chr24970): PTS fructose porter, probable [K23993; EC 2.7.3.9, 2.7.1.202]
  fruA (XFF4834R_chr24990): PTS fructose porter IIBC component, probable [K02770; EC 2.7.1.202]
  fruK (XFF4834R_chr24980): 1-phosphofructokinase, probable [K00882; EC 2.7.1.56]
  XFF4834R_chr16650: putative PTS system, fructose/mannitol-specific component IIA [K02806; EC 2.7.1.-]
